Pathway: Arginine biosynthesis - Agarivorans sp. QJM3NY_29
KEGG pathway agaq00220
Organism: Agarivorans sp. QJM3NY_29 (Prokaryotes > Bacteria > other Gammaproteobacteria > Agarivorans)
Derived from the reference map by orthology, which does not show that the pathway is active here.
Only part of this genome's gene assignments is listed here.
Class: Metabolism > Amino acid metabolism

Reactions:
* Ammonia => L-Glutamine. ATP + L-Glutamate + Ammonia <=> ADP + Orthophosphate + L-Glutamine (R00253, EC 6.3.1.2). Catalysed by glutamine synthetase: glnA (ACRRS0_05995).
* L-Glutamine => Carbamoyl phosphate. 2 ATP + L-Glutamine + HCO3- + H2O <=> 2 ADP + Orthophosphate + L-Glutamate + Carbamoyl phosphate (R00575, EC 6.3.5.5). Catalysed by carbamoyl-phosphate synthase large subunit: carB (ACRRS0_14100); carbamoyl-phosphate synthase small subunit: carA (ACRRS0_14095).
* L-Glutamine => Ammonia. L-Glutamine + H2O <=> L-Glutamate + Ammonia (R00256, EC 6.3.5.5). Catalysed by carbamoyl-phosphate synthase large subunit: carB; carbamoyl-phosphate synthase small subunit: carA.
* Urea => Ammonia + HCO3-. Urea + 2 H2O <=> HCO3- + 2 Ammonia (R13420, EC 3.5.1.5). Catalysed by urease subunit gamma: ureA (ACRRS0_08655).
